40091.23 (emmamglass/PATHGENN): Folate biosynthesis
Organism: Helcococcus kunzii
7 reactions and 4 genes.
The model file names no subsystems; reactions are grouped by the subsystem or pathway that their identifiers have in BiGG, VMH, KEGG or MetaCyc, so a group may be only a fragment of its pathway.
The model names genes by KEGG entries, such as mtuh:I917_06110. These are probably homologs, not this organism's own genes.

reaction | equation | compartment | EC | gene rule | PMID
Molybdenum Cofactor Biosynthesis Protein 1 | H2O + GTP => 8-amino-2,12,12-trihydroxy-4,4a,5a,6,9,10,11,11a,12,12a-decahydro-[1,3,2]dioxaphosphinino[4',5':5,6]pyrano[3,2-g]pteridine 2-oxide + PPi + H+ | cytosol | 4.1.99.18 | mtuh:I917_06110 | -
Aminodeoxychorismate Synthase | Chorismate + L-Glutamine <=> ADC + L-Glutamate | cytosol | 2.6.1.85 | hco:LOKO_02855 | -
7,8-dihydrofolate synthetase | Dihydropteroate + ATP + L-Glutamate => ADP + Phosphate + H+ + Dihydrofolate | cytosol | 6.3.2.12, 6.3.2.17 | apr:Apre_1051 | -
Gtp 8,9-Hydrolase | H2O + GTP => Formamidopyrimidine nucleoside triphosphate + H+ | cytosol | 3.5.4.16 | fhw:RN87_10640 | -
Formamidopyrimidine Nucleoside Triphosphate Amidohydrolase | H2O + Formamidopyrimidine nucleoside triphosphate <=> 2,5-Diaminopyrimidine nucleoside triphosphate + Formate + H+ | cytosol | 3.5.4.16 | fhw:RN87_10640 | -
2,5-Diaminopyrimidine Nucleoside Triphosphate Mutase | 2,5-Diaminopyrimidine nucleoside triphosphate <=> 2,5-Diamino-6-(5'-triphosphoryl-3',4'-trihydroxy-2'-oxopentyl)- amino-4-oxopyrimidine | cytosol | 3.5.4.16 | fhw:RN87_10640 | -
2-Amino-4-Hydroxy-6-(Erythro-1,2,3-Trihydroxypropyl) Dihydropteridine Triphosphate Hydrolase | 2,5-Diamino-6-(5'-triphosphoryl-3',4'-trihydroxy-2'-oxopentyl)- amino-4-oxopyrimidine => 7,8-Dihydroneopterin 3'-triphosphate + H2O | cytosol | 3.5.4.16 | fhw:RN87_10640 | -

Genes: mtuh:I917_06110, hco:LOKO_02855, apr:Apre_1051, fhw:RN87_10640